A KEGG organism pathway
Organism: Phocaeicola dorei HS1_L_3_B_079 (Prokaryotes > Bacteria > Bacteroidota > Phocaeicola)
Derived from the reference map by orthology, which does not show that the pathway is active here.

Genes:
* GV66_14440: choloylglycine hydrolase [K01442; EC 3.5.1.24]

This pathway is Secondary bile acid biosynthesis - Phocaeicola dorei HS1_L_3_B_079.
KEGG pathway bdh00121
Class: Metabolism > Lipid metabolism
